Path2Models BMID000000142486: Phenylalanine metabolism
Organism: Helicobacter pylori (strain 51)
6 reactions and 3 genes.
The model assigns no subsystems; reactions are grouped by the KEGG pathway of their KEGG reaction, so a group may be only a fragment of its pathway. Arrows are two-way because the pipeline did not curate directions.

1. L-Phenylalanine:2-oxoglutarate aminotransferase, EC 2.6.1.1, 2.6.1.24, 2.6.1.42, 2.6.1.5, 2.6.1.57, 2.6.1.58, 2.6.1.60, 2.6.1.7, 2.6.1.9
   2-oxoglutarate + L-phenylalanine <-> keto-phenylpyruvate + L-glutamate  (intracellular)
   Genes: KHP_0651

2. D-phenylalanine:acceptor oxidoreductase (deaminating), EC 1.4.99.1
   H2O + D-phenylalanine zwitterion + an oxidized electron acceptor <-> NH4(+) + keto-phenylpyruvate + AH2  (intracellular)
   Genes: KHP_0881

3. 2-phenylacetamide amidohydrolase, EC 3.5.1.4
   H(+) + H2O + 2-phenylacetamide <-> H(+) + NH4(+) + phenylacetate  (intracellular)
   Genes: KHP_0291

4. L-phenylalanine:NAD+ oxidoreductase (deaminating), EC 1.4.1.20, 1.4.1.9
   H2O + NAD(+) + L-phenylalanine <-> H(+) + NADH(2-) + NH4(+) + keto-phenylpyruvate  (intracellular)
   Genes: KHP_0651

5. L-Phenylalanine:oxygen oxidoreductase (deaminating), EC 1.4.3.2
   H2O + dioxygen + L-phenylalanine <-> NH4(+) + keto-phenylpyruvate + hydrogen peroxide  (intracellular)
   Genes: KHP_0651

6. L-phenylalanine:pyruvate aminotransferase, EC 2.6.1.58
   pyruvate + L-phenylalanine <-> keto-phenylpyruvate + L-alanine zwitterion  (intracellular)
   Genes: KHP_0651